One subsystem of AGORA2 Fusobacterium sp 4 8, a genome-scale metabolic model of Fusobacterium sp 4 8, version 2.01: 4 reactions and 4 genes.

reaction | equation | compartment | EC | gene rule | PMID
Alanyl Aminopeptidase (Cys-Gly) | L-cysteinylglycine + Water → L-cysteine + Glycine | cytosol | 3.4.11.1, 3.4.11.2, 3.4.11.23, 3.4.13.-, 3.4.13.18 | (469607.5.peg.135 or 469607.5.peg.757) or 469607.5.peg.735 or 469607.5.peg.304 | -
Gamma-Glutamylcysteine Synthetase | ATP + L-cysteine + L-glutamate → ADP + gamma-L-Glutamyl-L-cysteine + proton + hydrogenphosphate | cytosol | 6.3.2.2 | - | -
Glutathione Synthetase | ATP + gamma-L-Glutamyl-L-cysteine + Glycine → ADP + Reduced glutathione + proton + hydrogenphosphate | cytosol | 6.3.2.3 | - | -
Gamma-glutamyltransferase | L-cysteinylglycine + L-glutamate → Reduced glutathione + Water | cytosol | 2.3.2.2 | - | -

Subsystem: Glutathione metabolism